59505.5 (emmamglass/ProbioticsAndWomensHealth): Exchange and demand reactions
Organism: Actinotignum schaalii
52 reactions.

Boundary reactions, extracellular, both ways: Nicotinamide; L-Cysteine; Allantoin; Deoxyadenosine; Folate; PAN; BIOT; L-Tryptophan; L-Leucine; H2O; Trithionate; Mn2+; Sulfate; Citrulline; H2CO3; Pyridoxol; L-Methionine; L-Phenylalanine; K+; L-Tyrosine; Ca2+; L-Valine; L-Histidine; Deoxycytidine; Riboflavin; Fe2+; Thyminose; Co2+; Cl-; L-Proline; Nitrate; Phosphate; Thiamin; Na+; Mg; H+; Nitrite; Menaquinol 8; D-glucose-6-phosphate; L-Alanine; L-Arginine; L-Asparagine; L-Aspartate; L-Glutamine; L-Glutamate; Glycine; L-Isoleucine; L-Lysine; L-Serine; L-Threonine; D-Glucose.
Boundary reactions, cytosol, leaves the system: Biomass.